One subsystem of MALME_3M (SysBioChalmers/EnzymeConstrained_humanModels), a genome-scale metabolic model of Homo sapiens: 30 reactions and 36 genes.

1. HMR_3877, EC 3.3.1.1
   H2O + SAH => adenosine + homocysteine  (cytosol)
   Genes: AHCY or AHCYL2 or AHCYL1
   Evidence: PMID 8093102

2. HMR_3879, EC 4.2.1.22
   homocysteine + serine => H2O + L-cystathionine  (cytosol)
   Genes: CBS
   Evidence: PMID 681363

3. HMR_3881, EC 4.4.1.1
   H2O + L-cystathionine => 2-oxobutyrate + cysteine + H+ + NH3  (cytosol)
   Genes: CTH
   Evidence: PMID 10212249, 629532

4. HMR_3912, EC 2.6.1.1, 2.6.1.3
   AKG + cysteine <=> glutamate + mercaptopyruvate  (cytosol)
   Genes: GOT1 or GOT2
   Evidence: PMID 7426616, 7719646

5. HMR_8066, EC 2.6.1.1, 2.6.1.3
   3-sulfopyruvate + glutamate <=> AKG + L-cysteate  (cytosol)
   Genes: GOT1 or GOT2

6. HMR_3928, EC 2.8.1.2
   H+ + mercaptopyruvate + sulfite => H2S2O3 + pyruvate  (cytosol)
   Genes: MPST or TST
   Evidence: PMID 1953758, 851908

7. L-Cysteine L-Homocysteine-Lyase (Deaminating), EC 4.4.1.1
   cysteine + H2O <=> H+ + H2S + NH4+ + pyruvate  (cytosol)
   Genes: CTH
   Evidence: PMID 10212249, 629532

8. HMR_4323, EC 4.2.1.22
   H+ + H2S + serine => cysteine + H2O  (cytosol)
   Genes: CBS
   Evidence: PMID 681363

9. HMR_3995, EC 1.8.1.9
   cystine + H+ + NADPH <=> 2 cysteine + NADP+  (cytosol)
   Genes: ATG9B or TXNRD2 or TXNRD3 or TXNRD1
   Evidence: PMID 18042542

10. HMR_4302, EC 4.4.1.1, 4.4.1.8
   cysteine + H2O => 2 H+ + H2S + NH3 + pyruvate  (cytosol)
   Genes: CTH
   Evidence: PMID 10212249, 629532

11. 3-Mercaptopyruvate:Cyanide Sulfurtransferase, EC 2.8.1.2
   mercaptopyruvate + sulfite => pyruvate + thiosulfate  (cytosol)
   Genes: MPST or TST

12. HMR_6518, EC 2.8.1.2
   hydrogen-cyanide + mercaptopyruvate => H+ + pyruvate + thiocyanate  (cytosol)
   Genes: MPST or TST

13. HMR_6519, EC 1.1.1.27
   3-mercaptolactate + NAD+ <=> H+ + mercaptopyruvate + NADH  (cytosol)
   Genes: LDHB or UEVLD or LDHC

14. HMR_3917, EC 2.1.1.13
   5-methyl-THF + homocysteine => H+ + methionine + THF  (cytosol)
   Genes: MTR
   Evidence: PMID 7961628, 9013615

15. HMR_3875, EC 2.5.1.6
   ATP + H2O + methionine => Pi + PPi + SAM  (cytosol)
   Genes: MAT2B or MAT1A or MAT2A
   Evidence: PMID 7213623

16. HMR_3919, EC 3.5.1.14
   H2O + N-acetylmethionine <=> acetate + methionine  (cytosol)
   Genes: ACY1
   Evidence: PMID 9518469

17. HMR_3920, EC 3.1.1.2
   H2O + homocysteine-thiolactone <=> H+ + homocysteine  (cytosol)
   Genes: PON3 or PON2
   Evidence: PMID 12234471, 11226414

18. HMR_5381
   PAPS + thioredoxin => oxidized thioredoxin + PAP + sulfite  (cytosol)
   Genes: SULT1A3

19. HMR_5385, EC 5.3.1.23
   methylthioribose-1p => S-methyl-5-thio-D-ribulose-1-phosphate  (cytosol)
   Genes: MRI1

20. HMR_5386, EC 4.2.1.109
   S-methyl-5-thio-D-ribulose-1-phosphate => 2,3-diketo-5-methylthiopentyl-1-phosphate + H2O  (cytosol)
   Genes: APIP

21. 5- (Methylthio)-2, 3-Dioxopentyl-Phosphate Phosphohydrolase (Isomerizing), EC 3.1.3.77
   2,3-diketo-5-methylthiopentyl-1-phosphate + H2O => 1,2-dihydroxy-5-(methylthio)pent-1-en-3-one + Pi  (cytosol)
   Genes: ENOPH1

22. HMR_5388, EC 1.13.11.53
   1,2-dihydroxy-5-(methylthio)pent-1-en-3-one + O2 => 3-(methylthio)propionic acid + CO + formate + 2 H+  (cytosol)
   Genes: ADI1

23. 1, 2-Dihydroxy-5- (Methylthio)Pent-1-En-3-One:Oxygen Oxidoreductase (Formate-Forming), EC 1.13.11.54
   1,2-dihydroxy-5-(methylthio)pent-1-en-3-one + O2 => 4-methylthio-2-oxobutanoic acid + formate + 2 H+  (cytosol)
   Genes: ADI1

24. HMR_6520, EC 2.8.1.1
   hydrogen-cyanide + thiosulfate <=> H+ + sulfite + thiocyanate  (mitochondria)
   Genes: MPST or TST
   Evidence: PMID 1953758, 9070219

25. HMR_4189, EC 1.8.3.1
   H2O + O2 + sulfite => H2O2 + sulfate  (mitochondria)
   Genes: SUOX
   Evidence: PMID 12763039, 16475804, 17459792

26. HMR_8062
   dehydroalanine + NADPH + PAPS => L-cysteate + NADP+ + PAP  (cytosol)
   Genes: SULT1A3

27. HMR_8068, EC 1.1.1.37
   (S)-3-sulfolactate + NAD+ <=> 3-sulfopyruvate + H+ + NADH  (cytosol)
   Genes: MDH1 or MDH1B

28. HMR_8069, EC 1.1.1.37
   (S)-3-sulfolactate + NAD+ <=> 3-sulfopyruvate + H+ + NADH  (mitochondria)
   Genes: MDH2

29. HMR_8067, EC 2.6.1.1, 2.6.1.3
   3-sulfopyruvate + glutamate <=> AKG + L-cysteate  (mitochondria)
   Genes: GOT2

30. HMR_8641, EC 2.1.1.37
   DNA + SAM => DNA-5-methylcytosine + H+ + SAH  (nucleus)
   Genes: (DNMT3B and DNMT1) or TRDMT1 or DNMT3A

Subsystem: Cysteine and methionine metabolism